Exchange and demand reactions in Butyricimonas synergistica DSM 23225
Subsystem of EMBL GEMs Butyricimonas synergistica DSM 23225, a genome-scale metabolic model of Butyricimonas synergistica DSM 23225. It holds 124 reactions.

Boundary reactions, extracellular space, both ways: D-Glucose; H2O; Meso-2,6-Diaminoheptanedioate; H+; 2-Oxobutanoate; L-Leucine; 3-Hydroxypropanoate; 3-Methylbutanoic acid; L-alanine-D-glutamate-meso-2,6-diaminoheptanedioate; 4-Hydroxybenzoate; L-Alanine; 4-Hydroxy-L-threonine; Chloride; L-alanine-D-glutamate-meso-2,6-diaminoheptanedioate-D-alanine; 5-Methylthio-D-ribose; L Arabinitol; 4-Aminobutanoate; Acetoacetate; Acetaldehyde; Acetate; Choline; Phosphate; Ammonium; Adenine; Agmatine; L-Malate; D-Alanyl-D-alanine; L-Asparagine; D-Alanine; L-Glutamine; L-Threonine; L-Arginine; Allantoin; Cys-Gly; N-Acetyl-D-glucosamine(anhydrous)N-Acetylmuramic acid; Fe3+; L-Lysine; Ornithine; L-Aspartate; Arsenite; Arsenate; Potassium; L-Proline; Methanol; Butyrate (n-C4:0); Benzoate; Calcium; Magnesium; Mn2+; Co2+; Zinc; Succinate; Formate; CO2; Cu2+; O2; L-Cystathionine; L-Glutamate; Decanoate (n-C10:0); Dodecanoate (n-C12:0); Dihydroxyacetone; Dimethyl sulfide; Dimethyl sulfoxide; D-Serine; Phosphoethanolamine KDO(2)-lipid (A); Hexadecanoate (n-C16:0); Hexadecenoate (n-C16:1); Octadecanoate (n-C18:0); Octadecenoate (n-C18:1); Tetradecanoate (n-C14:0); Ethanolamine; Ethanol; H2; Fe2+; Enterochelin; Fe-enterobactin; D-Fructose; Fumarate; Sn-Glycero-3-phospho-1-inositol; Glycerophosphoserine; D-Galactose; Galactitol; D-Glucuronate; Glycerol 3-phosphate; D-Glyceraldehyde; Glycine betaine; Glycolate; Glycerol; 4-Amino-4-deoxy-L-arabinose modified core oligosaccharide lipid A (G. metallireducens, variant 2); Guanine; Hydrogen sulfide; 4-Hydroxyphenylacetate; Hypoxanthine; Hexanoate (n-C6:0); Isobutyrate; L-Isoleucine; KDO(2)-lipid IV(A); Lactose; L-alanine-L-glutamate; Mannotetraose; Melibiose; Nitrite; Nitrate; Undecaprenyl diphosphate galactose-rhamnose-mannose-abequose-acetyl; Octanoate (n-C8:0); Phthiocerol dimycocerosate A (Mtb); Propionate (n-C3:0); L-Prolinylglycine; Putrescine; Pyruvate; Sulfate; L-Tryptophan; L-Valine; Raffinose; Urea; Sucrose; D-tartrate; Thymine; Toluene; Tetradecenoate (n-C14:1); Uracil; Xanthine.

Boundary reactions, cytosol, leaves the system: 4-Hydroxy-benzyl alcohol; 4-hydroxy-5-methyl-3(2H)-furanone.